# Cardiolipin Biosynthesis CL(i-15:0/i-15:0/18:0/25:0) (SMP0435678)

Organism: Homo sapiens
Category: Metabolite Pathway / Metabolic

## Summary
Cardiolipin (CL) is an important component of the inner mitochondrial membrane where it constitutes about 20% of the total lipid composition. It is essential for the optimal function of numerous enzymes that are involved in mitochondrial energy metabolism (Wikipedia). Cardiolipin biosynthesis occurs mainly in the mitochondria, but there also exists an alternative synthesis route for CDP-diacylglycerol that takes place in the endoplasmic reticulum. This second route may supplement this pathway. All membrane-localized enzymes are coloured dark green in the image. First, dihydroxyacetone phosphate (or glycerone phosphate) from glycolysis is used by the cytosolic enzyme glycerol-3-phosphate dehydrogenase [NAD(+)] to synthesize sn-glycerol 3-phosphate. Second, the mitochondrial outer membrane enzyme glycerol-3-phosphate acyltransferase esterifies an acyl-group to the sn-1 position of sn-glycerol 3-phosphate to form 1-acyl-sn-glycerol 3-phosphate (lysophosphatidic acid or LPA). Third, the enzyme 1-acyl-sn-glycerol-3-phosphate acyltransferase converts LPA into phosphatidic acid (PA or 1,2-diacyl-sn-glycerol 3-phosphate) by esterifying an acyl-group to the sn-2 position of the glycerol backbone. PA is then transferred to the inner mitochondrial membrane to continue cardiolipin synthesis. Fourth, magnesium-dependent phosphatidate cytidylyltransferase catalyzes the conversion of PA into CDP-diacylglycerol. Fifth, CDP-diacylglycerol--glycerol-3-phosphate 3-phosphatidyltransferase synthesizes phosphatidylglycerophosphate (PGP). Sixth, phosphatidylglycerophosphatase and protein-tyrosine phosphatase dephosphorylates PGP to form phosphatidylglycerol (PG). Last, cardiolipin synthase catalyzes the synthesis of cardiolipin by transferring a phosphatidyl group from a second CDP-diacylglycerol to PG. It requires a divalent metal cation cofactor.

## Reactions among these elements
1. Dihydroxyacetone phosphate + NADH => Glycerol 3-phosphate + NAD; catalyst: Glycerol-3-phosphate dehydrogenase [NAD(+)], cytoplasmic (GPD1)
2. Isopentadecanoyl-CoA + Glycerol 3-phosphate => Coenzyme A + LysoPA(i-15:0/0:0); catalyst: Glycerol-3-phosphate acyltransferase

## Proteins
Glycerol-3-phosphate dehydrogenase [NAD(+)], cytoplasmic (GPD1, P21695); 1-Acyl-sn-glycerol-3-phosphate acyltransferase epsilon (AGPAT5, Q9NUQ2); Phosphatidate cytidylyltransferase 2 (CDS2, O95674); CDP-diacylglycerol--glycerol-3-phosphate 3-phosphatidyltransferase, mitochondrial (PGS1, Q32NB8); Phosphatidylglycerophosphatase and protein-tyrosine phosphatase 1 (PTPMT1, Q8WUK0); Cardiolipin synthase (CRLS1, Q9UJA2); Glycerol-3-phosphate acyltransferase

## Genes in the diagram
GPAM

## Metabolites
CDP-DG(18:0/25:0); CDP-DG(i-15:0/i-15:0); Coenzyme A; Cytidine monophosphate; Cytidine triphosphate; Dihydroxyacetone phosphate; Glycerol 3-phosphate; Hydrogen Ion; Isopentadecanoyl-CoA; LysoPA(i-15:0/0:0); NAD; NADH; PA(i-15:0/i-15:0); PG(16:0/16:0); Phosphate; Pyrophosphate; Water

## References
PMID 16678169, PMID 21173190, PMID 22409430, PMID 18238778, PMID 24549054, PMID 7772607, PMID 14702039, PMID 17974005